Lysine biosynthesis in Bacillus thuringiensis (strain Al Hakam)
Subsystem of Path2Models BMID000000140824, a genome-scale metabolic model of Bacillus thuringiensis (strain Al Hakam). It holds 16 reactions and 20 genes.
The model assigns no subsystems; reactions are grouped by the KEGG pathway of their KEGG reaction, so a group may be only a fragment of its pathway. Arrows are two-way because the pipeline did not curate directions.

1. ATP:L-aspartate 4-phosphotransferase, EC 2.7.2.4
   ATP + L-aspartate(1-) <-> 4-phosphonato-L-aspartic acid(2-) + ADP  (intracellular)
   Genes: BALH_1589 or BALH_3428

2. L-Aspartate-4-semialdehyde:NADP+ oxidoreductase (phosphorylating), EC 1.2.1.11
   H(+) + 4-phosphonato-L-aspartic acid(2-) + NADPH <-> L-aspartate 4-semialdehyde + NADP(+) + phosphate  (intracellular)
   Genes: BALH_2166 or BALH_3429

3. L-Homoserine:NAD+ oxidoreductase, EC 1.1.1.3
   H(+) + NADH(2-) + L-aspartate 4-semialdehyde <-> L-homoserine zwitterion + NAD(+)  (intracellular)
   Genes: BALH_1741 or BALH_2348 or BALH_4905

4. L-homoserine:NADP+ oxidoreductase, EC 1.1.1.3
   H(+) + L-aspartate 4-semialdehyde + NADPH <-> L-homoserine zwitterion + NADP(+)  (intracellular)
   Genes: BALH_1741 or BALH_2348 or BALH_4905

5. 2,3,4,5-Tetrahydrodipicolinate:NADP+ oxidoreductase, EC 1.3.1.26
   H(+) + NADPH + (S)-2,3-dihydrodipicolinate <-> (S)-2,3,4,5-tetrahydrodipicolinate(2-) + NADP(+)  (intracellular)
   Genes: BALH_1386

6. 2,3,4,5-Tetrahydrodipicolinate:NAD+ oxidoreductase, EC 1.3.1.26
   H(+) + NADH(2-) + (S)-2,3-dihydrodipicolinate <-> (S)-2,3,4,5-tetrahydrodipicolinate(2-) + NAD(+)  (intracellular)
   Genes: BALH_1386

7. Acetyl-CoA:L-2,3,4,5-tetrahydrodipicolinate N2-acetyltransferase, EC 2.3.1.89
   H2O + acetyl-CoA(4-) + (S)-2,3,4,5-tetrahydrodipicolinate(2-) <-> CoA + (S)-2-acetamido-6-oxopimelate(2-)  (intracellular)
   Genes: BALH_3603

8. R04467, EC 2.6.1.-
   (S)-2-acetamido-6-oxopimelate(2-) + L-glutamate <-> N-acetyl-LL-2,6-diaminopimelate(1-) + 2-oxoglutarate  (intracellular)
   Genes: BALH_3629

9. N6-Acetyl-LL-2,6-diaminoheptanedioate amidohydrolase, EC 3.5.1.47
   acetate + (2S,6S)-2,6-diaminopimelic acid dizwitterion <-> N-acetyl-LL-2,6-diaminopimelate(1-) + H2O  (intracellular)
   Genes: BALH_3602

10. L-aspartate-4-semialdehyde hydro-lyase [adding pyruvate and cyclizing; (2S,4S)-4-hydroxy-2,3,4,5-tetrahydrodipicolinate-forming], EC 4.3.3.-, 4.3.3.7
   pyruvate + L-aspartate 4-semialdehyde <-> H(+) + H2O + (4S)-4-hydroxy-2,3,4,5-tetrahydro-(2S)-dipicolinate  (intracellular)
   Genes: BALH_2541 or BALH_3427

11. UDP-N-acetylmuramoyl-L-alanyl-D-glutamyl-meso-2,6-diaminoheptanedioate:D-alanyl-D-alanine ligase(ADP-forming), EC 6.3.2.10, 6.3.2.15
   H(+) + UDP-N-acetylmuramoyl-L-alanyl-D-glutamyl-6-carboxy-L-lysyl-D-alanyl-D-alanine + ADP + phosphate <-> UDP-N-acetylmuramoyl-L-alanyl-D-gamma-glutamyl-meso-2,6-diaminoheptanedioate(4-) + ATP + D-alanyl-D-alanine  (intracellular)
   Genes: BALH_0231 or BALH_1943

12. UDP-N-acetylmuramoyl-L-alanyl-D-glutamate:(L)-meso-2,6-diaminoheptanedioate gamma-ligase (ADP-forming), EC 6.3.2.13
   H(+) + UDP-N-acetylmuramoyl-L-alanyl-D-gamma-glutamyl-meso-2,6-diaminoheptanedioate(4-) + ADP + phosphate <-> ATP + meso-2,6-diaminopimelic acid dizwitterion + UDP-N-acetylmuramoyl-L-alanyl-D-glutamate(4-)  (intracellular)
   Genes: BALH_3544

13. LL-2,6-Diaminoheptanedioate 2-epimerase, EC 5.1.1.7
   (2S,6S)-2,6-diaminopimelic acid dizwitterion <-> meso-2,6-diaminopimelic acid dizwitterion  (intracellular)
   Genes: BALH_4473

14. meso-2,6-diaminoheptanedioate carboxy-lyase (L-lysine-forming), EC 4.1.1.20
   H(+) + meso-2,6-diaminopimelic acid dizwitterion <-> CO(2) + L-lysinium(1+)  (intracellular)
   Genes: BALH_1275

15. N-Succinyl-LL-2,6-diaminoheptanedioate amidohydrolase, EC 3.5.1.18
   succinate(2-) + (2S,6S)-2,6-diaminopimelic acid dizwitterion <-> N-(3-carboxylatopropionyl)-LL-2,6-diaminopimelate(2-) + H2O  (intracellular)
   Genes: BALH_4279

16. 2-Hydroxybutane-1,2,4-tricarboxylate hydro-lyase, EC 4.2.1.114, 4.2.1.36, 4.2.1.79
   H2O + but-1-ene-1,2,4-tricarboxylate <-> (2R)-homocitrate  (intracellular)
   Genes: BALH_3253

Genes: BALH_1589, BALH_3428, BALH_2166, BALH_3429, BALH_1741, BALH_2348, BALH_4905, BALH_0231, BALH_1943, BALH_2541, BALH_3427, BALH_1386, BALH_3603, BALH_3629, BALH_3602, BALH_4279, BALH_4473, BALH_1275, BALH_3544, BALH_3253